One subsystem of blankName (saracardoso/Metabolic_Models), a genome-scale metabolic model of Homo sapiens: 35 reactions and 21 genes.

- albumin + 608 ATP + 1216 H2O -> 608 ADP + 63 alanine + 27 arginine + 17 asparagine + 36 aspartate + 35 cysteine + 62 glutamate + 20 glutamine + 13 glycine + 619 H+ + 16 histidine + 9 isoleucine + 64 leucine + 60 lysine + 7 methionine + 35 phenylalanine + 608 Pi + 24 proline + 28 serine + 29 threonine + 2 tryptophan + 19 tyrosine + 43 valine in the cytosol. MAR05258, encoded by ALB. Closed in the default model.
- albumin [lysosome] + 608 ATP [lysosome] + 1216 H2O [lysosome] -> 608 ADP [lysosome] + 63 alanine [lysosome] + 27 arginine [lysosome] + 17 asparagine [lysosome] + 36 aspartate [lysosome] + 35 cysteine [lysosome] + 62 glutamate [lysosome] + 20 glutamine [lysosome] + 13 glycine [lysosome] + 619 H+ [cytosol] + 16 histidine [lysosome] + 9 isoleucine [lysosome] + 64 leucine [lysosome] + 60 lysine [lysosome] + 7 methionine [lysosome] + 35 phenylalanine [lysosome] + 608 Pi [lysosome] + 24 proline [lysosome] + 28 serine [lysosome] + 29 threonine [lysosome] + 2 tryptophan [lysosome] + 19 tyrosine [lysosome] + 43 valine [lysosome]. MAR05259, encoded by CTSA or CTSG or LGMN or CTSZ or CTSH or CTSC or CTSD or NAPSA or CTSL or CTSV or CTSK or CTSS or CTSB or TPP1 or CTSW or CTSF or CTSE or CTSO. Closed in the default model.
- antichymotrypsin + 422 ATP + 844 H2O -> 422 ADP + 34 alanine + 16 arginine + 19 asparagine + 25 aspartate + 3 cysteine + 29 glutamate + 17 glutamine + 16 glycine + 434 H+ + 9 histidine + 20 isoleucine + 59 leucine + 26 lysine + 14 methionine + 25 phenylalanine + 422 Pi + 16 proline + 30 serine + 29 threonine + 3 tryptophan + 9 tyrosine + 24 valine in the cytosol. MAR05260, no gene assigned. Closed in the default model.
- antichymotrypsin + 422 ATP + 844 H2O -> 422 ADP + 34 alanine + 16 arginine + 19 asparagine + 25 aspartate + 3 cysteine + 29 glutamate + 17 glutamine + 16 glycine + 434 H+ + 9 histidine + 20 isoleucine + 59 leucine + 26 lysine + 14 methionine + 25 phenylalanine + 422 Pi + 16 proline + 30 serine + 29 threonine + 3 tryptophan + 9 tyrosine + 24 valine in the lysosome. MAR05261, encoded by CTSA or CTSG or LGMN or CTSZ or CTSH or CTSC or CTSD or NAPSA or CTSL or CTSV or CTSK or CTSS or CTSB or TPP1 or CTSW or CTSF or CTSE or CTSO. Closed in the default model.
- antitrypsin + 417 ATP + 834 H2O -> 417 ADP + 26 alanine + 7 arginine + 19 asparagine + 24 aspartate + 3 cysteine + 32 glutamate + 18 glutamine + 24 glycine + 432 H+ + 13 histidine + 20 isoleucine + 51 leucine + 34 lysine + 10 methionine + 27 phenylalanine + 417 Pi + 19 proline + 25 serine + 30 threonine + 3 tryptophan + 6 tyrosine + 27 valine in the cytosol. MAR05262, no gene assigned. Closed in the default model.
- antitrypsin + 417 ATP + 834 H2O -> 417 ADP + 26 alanine + 7 arginine + 19 asparagine + 24 aspartate + 3 cysteine + 32 glutamate + 18 glutamine + 24 glycine + 432 H+ + 13 histidine + 20 isoleucine + 51 leucine + 34 lysine + 10 methionine + 27 phenylalanine + 417 Pi + 19 proline + 25 serine + 30 threonine + 3 tryptophan + 6 tyrosine + 27 valine in the lysosome. MAR05263, encoded by CTSA or CTSG or LGMN or CTSZ or CTSH or CTSC or CTSD or NAPSA or CTSL or CTSV or CTSK or CTSS or CTSB or TPP1 or CTSW or CTSF or CTSE or CTSO. Closed in the default model.
- apoB100 + 4560 ATP + 9120 H2O -> 4560 ADP + 275 alanine + 150 arginine + 247 asparagine + 233 aspartate + 25 cysteine + 298 glutamate + 230 glutamine + 207 glycine + 4584 H+ + 115 histidine + 285 isoleucine + 533 leucine + 357 lysine + 79 methionine + 224 phenylalanine + 4560 Pi + 171 proline + 392 serine + 300 threonine + 37 tryptophan + 151 tyrosine + 252 valine in the cytosol. MAR05264, no gene assigned. Closed in the default model.
- apoB100 + 4560 ATP + 9120 H2O -> 4560 ADP + 275 alanine + 150 arginine + 247 asparagine + 233 aspartate + 25 cysteine + 298 glutamate + 230 glutamine + 207 glycine + 4584 H+ + 115 histidine + 285 isoleucine + 533 leucine + 357 lysine + 79 methionine + 224 phenylalanine + 4560 Pi + 171 proline + 392 serine + 300 threonine + 37 tryptophan + 151 tyrosine + 252 valine in the lysosome. MAR05265, encoded by CTSA or CTSG or LGMN or CTSZ or CTSH or CTSC or CTSD or NAPSA or CTSL or CTSV or CTSK or CTSS or CTSB or TPP1 or CTSW or CTSF or CTSE or CTSO.
- apo-[ACP] + 123 ATP + 246 H2O -> 123 ADP + 11 alanine + 9 arginine + asparagine + 8 aspartate + 2 cysteine + 5 glutamate + 7 glutamine + 6 glycine + 123 H+ + histidine + 4 isoleucine + 20 leucine + 4 lysine + 5 methionine + 3 phenylalanine + 123 Pi + 9 proline + 8 serine + 6 threonine + 4 tyrosine + 11 valine in the cytosol. MAR05266, no gene assigned. Closed in the default model.
- 86 ATP + 172 H2O + mitoApo-[ACP] -> 86 ADP + 3 alanine + arginine + asparagine + 13 aspartate + cysteine + 9 glutamate + 3 glutamine + 3 glycine + 100 H+ + histidine + 8 isoleucine + 10 leucine + 7 lysine + 5 methionine + 3 phenylalanine + 86 Pi + 5 proline + 3 serine + threonine + 4 tyrosine + 6 valine in the mitochondria. MAR05267, no gene assigned. Closed in the default model.
- apoC1 + 82 ATP + 164 H2O -> 82 ADP + 5 alanine + 4 arginine + asparagine + 4 aspartate + 8 glutamate + 3 glutamine + 3 glycine + 81 H+ + 4 isoleucine + 12 leucine + 9 lysine + 2 methionine + 4 phenylalanine + 82 Pi + 4 proline + 9 serine + 3 threonine + tryptophan + 7 valine in the cytosol. MAR05268, no gene assigned. Closed in the default model.
- apoC2 + 100 ATP + 200 H2O -> 100 ADP + 7 alanine + 2 arginine + asparagine + 4 aspartate + 8 glutamate + 8 glutamine + 5 glycine + 104 H+ + isoleucine + 15 leucine + 6 lysine + 3 methionine + 4 phenylalanine + 100 Pi + 5 proline + 9 serine + 10 threonine + tryptophan + 5 tyrosine + 7 valine in the cytosol. MAR05269, no gene assigned. Closed in the default model.
- apoC3 + 98 ATP + 196 H2O -> 98 ADP + 15 alanine + 4 arginine + 7 aspartate + 5 glutamate + 6 glutamine + 3 glycine + 100 H+ + histidine + 11 leucine + 6 lysine + 3 methionine + 4 phenylalanine + 98 Pi + 3 proline + 12 serine + 5 threonine + 3 tryptophan + 2 tyrosine + 9 valine in the cytosol. MAR05270, no gene assigned. Closed in the default model.
- 2673 ATP + fibrinogen + 5346 H2O -> 2673 ADP + 134 alanine + 134 arginine + 138 asparagine + 176 aspartate + 48 cysteine + 186 glutamate + 110 glutamine + 262 glycine + 2747 H+ + 62 histidine + 104 isoleucine + 166 leucine + 154 lysine + 48 methionine + 98 phenylalanine + 2673 Pi + 114 proline + 278 serine + 182 threonine + 60 tryptophan + 98 tyrosine + 122 valine in the cytosol. MAR05271, no gene assigned. Closed in the default model.
- 2673 ATP + fibrinogen + 5346 H2O -> 2673 ADP + 134 alanine + 134 arginine + 138 asparagine + 176 aspartate + 48 cysteine + 186 glutamate + 110 glutamine + 262 glycine + 2747 H+ + 62 histidine + 104 isoleucine + 166 leucine + 154 lysine + 48 methionine + 98 phenylalanine + 2673 Pi + 114 proline + 278 serine + 182 threonine + 60 tryptophan + 98 tyrosine + 122 valine in the lysosome. MAR05272, encoded by CTSA or CTSG or LGMN or CTSZ or CTSH or CTSC or CTSD or NAPSA or CTSL or CTSV or CTSK or CTSS or CTSB or TPP1 or CTSW or CTSF or CTSE or CTSO. Closed in the default model.
- 405 ATP + 810 H2O + haptoglobin -> 405 ADP + 30 alanine + 9 arginine + 21 asparagine + 25 aspartate + 12 cysteine + 25 glutamate + 17 glutamine + 31 glycine + 411 H+ + 13 histidine + 18 isoleucine + 31 leucine + 35 lysine + 5 methionine + 8 phenylalanine + 405 Pi + 21 proline + 18 serine + 22 threonine + 8 tryptophan + 21 tyrosine + 36 valine in the cytosol. MAR05273, no gene assigned. Closed in the default model.
- 405 ATP + 810 H2O + haptoglobin -> 405 ADP + 30 alanine + 9 arginine + 21 asparagine + 25 aspartate + 12 cysteine + 25 glutamate + 17 glutamine + 31 glycine + 411 H+ + 13 histidine + 18 isoleucine + 31 leucine + 35 lysine + 5 methionine + 8 phenylalanine + 405 Pi + 21 proline + 18 serine + 22 threonine + 8 tryptophan + 21 tyrosine + 36 valine in the lysosome. MAR05274, encoded by CTSA or CTSG or LGMN or CTSZ or CTSH or CTSC or CTSD or NAPSA or CTSL or CTSV or CTSK or CTSS or CTSB or TPP1 or CTSW or CTSF or CTSE or CTSO. Closed in the default model.
- 809 ATP + 1618 H2O + plasminogen -> 809 ADP + 37 alanine + 42 arginine + 40 asparagine + 36 aspartate + 48 cysteine + 56 glutamate + 31 glutamine + 62 glycine + 810 H+ + 24 histidine + 22 isoleucine + 48 leucine + 49 lysine + 11 methionine + 21 phenylalanine + 809 Pi + 69 proline + 56 serine + 61 threonine + 19 tryptophan + 30 tyrosine + 48 valine in the cytosol. MAR05275, no gene assigned. Closed in the default model.
- 809 ATP + 1618 H2O + plasminogen -> 809 ADP + 37 alanine + 42 arginine + 40 asparagine + 36 aspartate + 48 cysteine + 56 glutamate + 31 glutamine + 62 glycine + 810 H+ + 24 histidine + 22 isoleucine + 48 leucine + 49 lysine + 11 methionine + 21 phenylalanine + 809 Pi + 69 proline + 56 serine + 61 threonine + 19 tryptophan + 30 tyrosine + 48 valine in the lysosome. MAR05276, encoded by CTSA or CTSG or LGMN or CTSZ or CTSH or CTSC or CTSD or NAPSA or CTSL or CTSV or CTSK or CTSS or CTSB or TPP1 or CTSW or CTSF or CTSE or CTSO. Closed in the default model.
- 621 ATP + 1242 H2O + prothrombin -> 621 ADP + 42 alanine + 44 arginine + 25 asparagine + 35 aspartate + 26 cysteine + 51 glutamate + 26 glutamine + 49 glycine + 634 H+ + 13 histidine + 22 isoleucine + 51 leucine + 29 lysine + 9 methionine + 21 phenylalanine + 621 Pi + 33 proline + 38 serine + 36 threonine + 14 tryptophan + 21 tyrosine + 37 valine in the cytosol. MAR05277, no gene assigned. Closed in the default model.
- 621 ATP + 1242 H2O + prothrombin -> 621 ADP + 42 alanine + 44 arginine + 25 asparagine + 35 aspartate + 26 cysteine + 51 glutamate + 26 glutamine + 49 glycine + 634 H+ + 13 histidine + 22 isoleucine + 51 leucine + 29 lysine + 9 methionine + 21 phenylalanine + 621 Pi + 33 proline + 38 serine + 36 threonine + 14 tryptophan + 21 tyrosine + 37 valine in the lysosome. MAR05278, encoded by CTSA or CTSG or LGMN or CTSZ or CTSH or CTSC or CTSD or NAPSA or CTSL or CTSV or CTSK or CTSS or CTSB or TPP1 or CTSW or CTSF or CTSE or CTSO. Closed in the default model.
- MAM00186c + 697 ATP + 1394 H2O -> 697 ADP + 61 alanine + 27 arginine + 34 asparagine + 45 aspartate + 40 cysteine + 42 glutamate + 17 glutamine + 52 glycine + 699 H+ + 19 histidine + 15 isoleucine + 65 leucine + 58 lysine + 10 methionine + 28 phenylalanine + 697 Pi + 32 proline + 41 serine + 30 threonine + 8 tryptophan + 26 tyrosine + 48 valine in the cytosol. MAR05279, no gene assigned. Closed in the default model.
- MAM00186l + 697 ATP + 1394 H2O -> 697 ADP + 61 alanine + 27 arginine + 34 asparagine + 45 aspartate + 40 cysteine + 42 glutamate + 17 glutamine + 52 glycine + 699 H+ + 19 histidine + 15 isoleucine + 65 leucine + 58 lysine + 10 methionine + 28 phenylalanine + 697 Pi + 32 proline + 41 serine + 30 threonine + 8 tryptophan + 26 tyrosine + 48 valine in the lysosome. MAR05280, encoded by CTSA or CTSG or LGMN or CTSZ or CTSH or CTSC or CTSD or NAPSA or CTSL or CTSV or CTSK or CTSS or CTSB or TPP1 or CTSW or CTSF or CTSE or CTSO. Closed in the default model.
- apoE + 316 ATP + 632 H2O -> 316 ADP + 39 alanine + 34 arginine + asparagine + 11 aspartate + 2 cysteine + 40 glutamate + 32 glutamine + 18 glycine + 320 H+ + 2 histidine + 2 isoleucine + 41 leucine + 13 lysine + 8 methionine + 4 phenylalanine + 316 Pi + 8 proline + 14 serine + 12 threonine + 8 tryptophan + 4 tyrosine + 24 valine in the cytosol. MAR05281, no gene assigned. Closed in the default model.
- apoE + 316 ATP + 632 H2O -> 316 ADP + 39 alanine + 34 arginine + asparagine + 11 aspartate + 2 cysteine + 40 glutamate + 32 glutamine + 18 glycine + 320 H+ + 2 histidine + 2 isoleucine + 41 leucine + 13 lysine + 8 methionine + 4 phenylalanine + 316 Pi + 8 proline + 14 serine + 12 threonine + 8 tryptophan + 4 tyrosine + 24 valine in the lysosome. MAR05282, encoded by CTSA or CTSG or LGMN or CTSZ or CTSH or CTSC or CTSD or NAPSA or CTSL or CTSV or CTSK or CTSS or CTSB or TPP1 or CTSW or CTSF or CTSE or CTSO.
- apoA1 + 266 ATP + 532 H2O -> 266 ADP + 23 alanine + 17 arginine + 5 asparagine + 16 aspartate + 30 glutamate + 19 glutamine + 11 glycine + 273 H+ + 6 histidine + 41 leucine + 22 lysine + 4 methionine + 8 phenylalanine + 266 Pi + 10 proline + 16 serine + 12 threonine + 5 tryptophan + 7 tyrosine + 15 valine in the cytosol. MAR05283, no gene assigned. Closed in the default model.
- apoA1 + 266 ATP + 532 H2O -> 266 ADP + 23 alanine + 17 arginine + 5 asparagine + 16 aspartate + 30 glutamate + 19 glutamine + 11 glycine + 273 H+ + 6 histidine + 41 leucine + 22 lysine + 4 methionine + 8 phenylalanine + 266 Pi + 10 proline + 16 serine + 12 threonine + 5 tryptophan + 7 tyrosine + 15 valine in the lysosome. MAR05284, encoded by CTSA or CTSG or LGMN or CTSZ or CTSH or CTSC or CTSD or NAPSA or CTSL or CTSV or CTSK or CTSS or CTSB or TPP1 or CTSW or CTSF or CTSE or CTSO. Closed in the default model.
- 284 ATP + 568 H2O + STAR -> 284 ADP + 21 alanine + 20 arginine + 11 asparagine + 10 aspartate + 5 cysteine + 22 glutamate + 17 glutamine + 21 glycine + 277 H+ + 6 histidine + 10 isoleucine + 31 leucine + 19 lysine + 12 methionine + 6 phenylalanine + 284 Pi + 12 proline + 20 serine + 12 threonine + 5 tryptophan + 4 tyrosine + 21 valine in the lysosome. MAR05285, encoded by CTSA or CTSG or LGMN or CTSZ or CTSH or CTSC or CTSD or NAPSA or CTSL or CTSV or CTSK or CTSS or CTSB or TPP1 or CTSW or CTSF or CTSE or CTSO. Closed in the default model.
- 192 ATP + GM2A + 384 H2O -> 192 ADP + 10 alanine + 4 arginine + 3 asparagine + 9 aspartate + 8 cysteine + 11 glutamate + 4 glutamine + 13 glycine + 197 H+ + 3 histidine + 12 isoleucine + 28 leucine + 11 lysine + 4 methionine + 5 phenylalanine + 192 Pi + 19 proline + 20 serine + 10 threonine + 3 tryptophan + 4 tyrosine + 12 valine in the lysosome. MAR05286, encoded by CTSA or CTSG or LGMN or CTSZ or CTSH or CTSC or CTSD or NAPSA or CTSL or CTSV or CTSK or CTSS or CTSB or TPP1 or CTSW or CTSF or CTSE or CTSO. Closed in the default model.
- apocytochrome-C + 324 ATP + 648 H2O -> 324 ADP + 38 alanine + 23 arginine + 5 asparagine + 14 aspartate + 6 cysteine + 15 glutamate + 7 glutamine + 28 glycine + 316 H+ + 10 histidine + 6 isoleucine + 37 leucine + 14 lysine + 14 methionine + 10 phenylalanine + 324 Pi + 26 proline + 25 serine + 10 threonine + 3 tryptophan + 14 tyrosine + 20 valine in the lysosome. MAR05287, encoded by CTSA or CTSG or LGMN or CTSZ or CTSH or CTSC or CTSD or NAPSA or CTSL or CTSV or CTSK or CTSS or CTSB or TPP1 or CTSW or CTSF or CTSE or CTSO. Closed in the default model.
- 349 ATP + glycogenin + 698 H2O -> 349 ADP + 22 alanine + 12 arginine + 12 asparagine + 26 aspartate + 6 cysteine + 15 glutamate + 14 glutamine + 18 glycine + 360 H+ + 9 histidine + 12 isoleucine + 39 leucine + 18 lysine + 8 methionine + 20 phenylalanine + 349 Pi + 15 proline + 31 serine + 25 threonine + 7 tryptophan + 13 tyrosine + 28 valine in the cytosol. MAR05288 (EC 4.2.1.134), encoded by HACD1 or HACD2. PMID 10395894, 10721716, 15489334, 8602861, 8661012. Closed in the default model.
- apoB48 + 4562 ATP + 9124 H2O -> 4562 ADP + 276 alanine + 150 arginine + 245 asparagine + 234 aspartate + 24 cysteine + 297 glutamate + 231 glutamine + 207 glycine + 4587 H+ + 114 histidine + 287 isoleucine + 536 leucine + 356 lysine + 79 methionine + 224 phenylalanine + 4562 Pi + 171 proline + 393 serine + 299 threonine + 37 tryptophan + 153 tyrosine + 250 valine in the lysosome. MAR05290, encoded by CTSA or CTSG or LGMN or CTSZ or CTSH or CTSC or CTSD or NAPSA or CTSL or CTSV or CTSK or CTSS or CTSB or TPP1 or CTSW or CTSF or CTSE or CTSO.
- 474 ATP + 948 H2O + LPL -> 474 ADP + 34 alanine + 22 arginine + 20 asparagine + 22 aspartate + 10 cysteine + 31 glutamate + 13 glutamine + 32 glycine + 470 H+ + 16 histidine + 25 isoleucine + 38 leucine + 35 lysine + 7 methionine + 21 phenylalanine + 474 Pi + 20 proline + 43 serine + 25 threonine + 9 tryptophan + 17 tyrosine + 35 valine in the lysosome. MAR05291, no gene assigned. Closed in the default model.
- 104 ATP + 208 H2O + thioredoxin -> 104 ADP + 8 alanine + 3 asparagine + 7 aspartate + 5 cysteine + 10 glutamate + 5 glutamine + 5 glycine + 109 H+ + histidine + 4 isoleucine + 6 leucine + 12 lysine + 3 methionine + 9 phenylalanine + 104 Pi + 3 proline + 7 serine + 4 threonine + tryptophan + tyrosine + 11 valine in the cytosol. MAR09817, no gene assigned. Closed in the default model.
- 165 ATP + 330 H2O + mitothioredoxin -> 165 ADP + 11 alanine + 9 arginine + 4 asparagine + 12 aspartate + 3 cysteine + 6 glutamate + 10 glutamine + 10 glycine + 163 H+ + 3 histidine + 9 isoleucine + 15 leucine + 11 lysine + 4 methionine + 6 phenylalanine + 165 Pi + 12 proline + 8 serine + 12 threonine + 2 tryptophan + 2 tyrosine + 17 valine in the cytosol. MAR09818, no gene assigned. Closed in the default model.

Subsystem: Protein degradation